AGORA2 Escherichia coli KTE42: Ascorbate and aldarate metabolism
Organism: Escherichia coli KTE42
6 reactions and 10 genes.

reaction | equation | compartment | EC | gene rule | PMID
ASCBPL: L-ascorbate 6-phosphate lactonase | L-ascorbate-6-phosphate + H2O => 3-keto-L-gulonate-6-phosphate + H+ | cytosol | 3.1.1.- | WGE_RS19845 | -
GALCTD: galactarate dehydratase | D-Galactarate => 5-Dehydro-4-deoxy-D-glucarate + H2O | cytosol | 4.2.1.42 | (WP_001273752.1 or WGE_RS03575) or (WGE_RS00335 or WP_000699390.1 or WP_001226601.1 or WGE_RS08730) | -
GLCRAL: 5-dehydro-4-deoxyglucarate aldolase | 5-Dehydro-4-deoxy-D-glucarate => 2-Hydroxy-3-oxopropanoate + Pyruvate | cytosol | 4.1.2.20 | WGE_RS03585 | -
2DH3DGLCA: 2-dehydro-3-deoxyglucarate aldolase (EC 4.1.2.20) | 2-Hydroxy-3-oxopropanoate + Pyruvate <=> 2-Dehydro-3-deoxy-D-glucarate | cytosol | 4.1.2.20 | WGE_RS03585 | -
GLCRD: glucarate dehydratase | D-glucarate(2-) => 5-Dehydro-4-deoxy-D-glucarate + H2O | cytosol | 4.2.1.40 | WP_000098257.1 or WGE_RS05375 | -
GLCRHL: D-glucarate hydro-lyase | D-glucarate(2-) => 2-Dehydro-3-deoxy-D-glucarate + H2O | cytosol | 4.2.1.40 | WGE_RS05375 or WP_000098257.1 | -